The Consensus Genome-Scale Metabolic Model of Yeast (hongzhonglu/digital_cell_course): Sphingolipid metabolism
Organism: Saccharomyces cerevisiae S288C
76 reactions and 7 genes.

1. IPS phospholipase C, EC 3.1.4.-
   H2O + mannosylinositol phosphorylceramide A (C24) => ceramide-1 (C24) + mannose-1D-myo-inositol 1-phosphate  (endoplasmic reticulum)
   Genes: ISC1
   Evidence: PMID 11006294, 18296751

2. ceramide-1 hydroxylase (24C), EC 1.-.-.-
   ceramide-1 (C24) + H+ + NADPH + oxygen => ceramide-2' (C24) + H2O + NADP(+)  (endoplasmic reticulum)
   Genes: SCS7
   Evidence: PMID 18296751, 9368039
   MetaNetX MNXR126668

3. dihydroceramidase, EC 3.5.1.-
   lignoceric acid + sphinganine <=> ceramide-1 (C24) + H2O  (endoplasmic reticulum)
   Genes: YDC1
   Evidence: PMID 10900202, 18296751
   MetaNetX MNXR126695
   Note: model.S(611,297) curated (PR #222)

4. IPS phospholipase C, EC 3.1.4.-
   H2O + mannosylinositol phosphorylceramide A (C26) => ceramide-1 (C26) + mannose-1D-myo-inositol 1-phosphate  (endoplasmic reticulum)
   Genes: ISC1
   Evidence: PMID 11006294, 18296751

5. ceramide-1 hydroxylase (26C), EC 1.-.-.-
   ceramide-1 (C26) + H+ + NADPH + oxygen => ceramide-2' (C26) + H2O + NADP(+)  (endoplasmic reticulum)
   Genes: SCS7
   Evidence: PMID 18296751, 9368039
   MetaNetX MNXR126662

6. dihydroceramidase, EC 3.5.1.-
   cerotic acid + sphinganine <=> ceramide-1 (C26) + H2O  (endoplasmic reticulum)
   Genes: YDC1
   Evidence: PMID 10900202, 18296751
   Note: model.S(611,298) curated (PR #222)

7. IPS phospholipase C, EC 3.1.4.-
   H2O + mannosylinositol phosphorylceramide B' (C24) => ceramide-2' (C24) + mannose-1D-myo-inositol 1-phosphate  (endoplasmic reticulum)
   Genes: ISC1
   Evidence: PMID 11006294, 18296751

8. IPS phospholipase C, EC 3.1.4.-
   H2O + mannosylinositol phosphorylceramide B' (C26) => ceramide-2' (C26) + mannose-1D-myo-inositol 1-phosphate  (endoplasmic reticulum)
   Genes: ISC1
   Evidence: PMID 11006294, 18296751

9. IPS phospholipase C, EC 3.1.4.-
   H2O + mannosylinositol phosphorylceramide B (C24) => ceramide-2 (C24) + mannose-1D-myo-inositol 1-phosphate  (endoplasmic reticulum)
   Genes: ISC1
   Evidence: PMID 11006294, 18296751

10. ceramide-3 synthase (24C), EC 1.-.-.-
   ceramide-2 (C24) + H+ + NADPH + oxygen => ceramide-3 (C24) + H2O + NADP(+)  (endoplasmic reticulum)
   Genes: SCS7
   Evidence: PMID 18296751, 9368039
   MetaNetX MNXR126670

11. ceramide-4 synthase (24C), EC 1.-.-.-
   ceramide-3 (C24) + H+ + NADPH + oxygen => ceramide-4 (C24) + H2O + NADP(+)  (endoplasmic reticulum)
   Genes: SCS7
   Evidence: PMID 18296751, 9368039
   MetaNetX MNXR126672

12. dihydroceramidase, EC 3.5.1.-
   ceramide-2 (C24) + H2O => lignoceric acid + phytosphingosine  (endoplasmic reticulum)
   Genes: YDC1
   Evidence: PMID 10900202, 18296751
   MetaNetX MNXR126696
   Note: model.S(611,299) curated (PR #222)

13. sphingolipid long chain base kinase (phytosphingosine), EC 2.7.1.91
   ATP + phytosphingosine => ADP + H+ + phytosphingosine 1-phosphate  (endoplasmic reticulum)
   Genes: LCB5 or LCB4
   Evidence: PMID 18296751, 9677363
   MetaNetX MNXR104440

14. Phytosphingosine phosphate lyase, EC 4.1.2.27
   phytosphingosine 1-phosphate => 2-hydroxyhexadecanal + O-phosphoethanolamine  (endoplasmic reticulum)
   Genes: DPL1
   Evidence: PMID 18296751, 9334171
   MetaNetX MNXR103262

15. IPS phospholipase C, EC 3.1.4.-
   H2O + mannosylinositol phosphorylceramide B (C26) => ceramide-2 (C26) + mannose-1D-myo-inositol 1-phosphate  (endoplasmic reticulum)
   Genes: ISC1
   Evidence: PMID 11006294, 18296751

16. ceramide-3 synthase (26C), EC 1.-.-.-
   ceramide-2 (C26) + H+ + NADPH + oxygen => ceramide-3 (C26) + H2O + NADP(+)  (endoplasmic reticulum)
   Genes: SCS7
   Evidence: PMID 18296751, 9368039
   MetaNetX MNXR126669

17. ceramide-4 synthase (26C), EC 1.-.-.-
   ceramide-3 (C26) + H+ + NADPH + oxygen => ceramide-4 (C26) + H2O + NADP(+)  (endoplasmic reticulum)
   Genes: SCS7
   Evidence: PMID 18296751, 9368039
   MetaNetX MNXR126671

18. dihydroceramidase, EC 3.5.1.-
   ceramide-2 (C26) + H2O => cerotic acid + phytosphingosine  (endoplasmic reticulum)
   Genes: YDC1
   Evidence: PMID 10900202, 18296751
   MetaNetX MNXR126694
   Note: model.S(611,300) curated (PR #222)

19. IPS phospholipase C, EC 3.1.4.-
   H2O + mannosylinositol phosphorylceramide C (C24) => ceramide-3 (C24) + mannose-1D-myo-inositol 1-phosphate  (endoplasmic reticulum)
   Genes: ISC1
   Evidence: PMID 11006294, 18296751

20. IPS phospholipase C, EC 3.1.4.-
   H2O + mannosylinositol phosphorylceramide C (C26) => ceramide-3 (C26) + mannose-1D-myo-inositol 1-phosphate  (endoplasmic reticulum)
   Genes: ISC1
   Evidence: PMID 11006294, 18296751

21. IPS phospholipase C, EC 3.1.4.-
   H2O + mannosylinositol phosphorylceramide D (C24) => ceramide-4 (C24) + mannose-1D-myo-inositol 1-phosphate  (endoplasmic reticulum)
   Genes: ISC1
   Evidence: PMID 11006294, 18296751

22. IPS phospholipase C, EC 3.1.4.-
   H2O + mannosylinositol phosphorylceramide D (C26) => ceramide-4 (C26) + mannose-1D-myo-inositol 1-phosphate  (endoplasmic reticulum)
   Genes: ISC1
   Evidence: PMID 11006294, 18296751

23. IPS phospholipase C, EC 3.1.4.-
   H2O + inositol phosphomannosylinositol phosphoceramide A (C24) => ceramide-1 (C24) + mannose-(1D-myo-inositol 1-phosphate)2  (endoplasmic reticulum)
   Genes: ISC1
   Evidence: PMID 11006294, 18296751

24. IPS phospholipase C, EC 3.1.4.-
   H2O + inositol phosphomannosylinositol phosphoceramide A (C26) => ceramide-1 (C26) + mannose-(1D-myo-inositol 1-phosphate)2  (endoplasmic reticulum)
   Genes: ISC1
   Evidence: PMID 11006294, 18296751

25. IPS phospholipase C, EC 3.1.4.-
   H2O + inositol phosphomannosylinositol phosphoceramide B' (C24) => ceramide-2' (C24) + mannose-(1D-myo-inositol 1-phosphate)2  (endoplasmic reticulum)
   Genes: ISC1
   Evidence: PMID 11006294, 18296751

26. IPS phospholipase C, EC 3.1.4.-
   H2O + inositol phosphomannosylinositol phosphoceramide B' (C26) => ceramide-2' (C26) + mannose-(1D-myo-inositol 1-phosphate)2  (endoplasmic reticulum)
   Genes: ISC1
   Evidence: PMID 11006294, 18296751

27. IPS phospholipase C, EC 3.1.4.-
   H2O + inositol phosphomannosylinositol phosphoceramide B (C24) => ceramide-2 (C24) + mannose-(1D-myo-inositol 1-phosphate)2  (endoplasmic reticulum)
   Genes: ISC1
   Evidence: PMID 11006294, 18296751

28. IPS phospholipase C, EC 3.1.4.-
   H2O + inositol phosphomannosylinositol phosphoceramide B (C26) => ceramide-2 (C26) + mannose-(1D-myo-inositol 1-phosphate)2  (endoplasmic reticulum)
   Genes: ISC1
   Evidence: PMID 11006294, 18296751

29. IPS phospholipase C, EC 3.1.4.-
   H2O + inositol phosphomannosylinositol phosphoceramide C (C24) => ceramide-3 (C24) + mannose-(1D-myo-inositol 1-phosphate)2  (endoplasmic reticulum)
   Genes: ISC1
   Evidence: PMID 11006294, 18296751

30. IPS phospholipase C, EC 3.1.4.-
   H2O + inositol phosphomannosylinositol phosphoceramide C (C26) => ceramide-3 (C26) + mannose-(1D-myo-inositol 1-phosphate)2  (endoplasmic reticulum)
   Genes: ISC1
   Evidence: PMID 11006294, 18296751

31. IPS phospholipase C, EC 3.1.4.-
   H2O + inositol phosphomannosylinositol phosphoceramide D (C24) => ceramide-4 (C24) + mannose-(1D-myo-inositol 1-phosphate)2  (endoplasmic reticulum)
   Genes: ISC1
   Evidence: PMID 11006294, 18296751

32. IPS phospholipase C, EC 3.1.4.-
   H2O + inositol phosphomannosylinositol phosphoceramide D (C26) => ceramide-4 (C26) + mannose-(1D-myo-inositol 1-phosphate)2  (endoplasmic reticulum)
   Genes: ISC1
   Evidence: PMID 11006294, 18296751

33. IPS phospholipase C, EC 3.1.4.-
   H2O + inositol-P-ceramide A (C24) => 1D-myo-inositol 3-phosphate + ceramide-1 (C24) + 2 H+  (mitochondrion)
   Genes: ISC1
   Evidence: PMID 17880915, 18296751
   Note: model.S(606,481) curated (PR #222)

34. IPS phospholipase C, EC 3.1.4.-
   H2O + inositol-P-ceramide A (C26) => 1D-myo-inositol 3-phosphate + ceramide-1 (C26) + 2 H+  (mitochondrion)
   Genes: ISC1
   Evidence: PMID 17880915, 18296751
   Note: model.S(606,482) curated (PR #222)

35. IPS phospholipase C, EC 3.1.4.-
   H2O + inositol-P-ceramide B' (C24) => 1D-myo-inositol 3-phosphate + ceramide-2' (C24) + 2 H+  (mitochondrion)
   Genes: ISC1
   Evidence: PMID 17880915, 18296751
   Note: model.S(606,483) curated (PR #222)

36. IPS phospholipase C, EC 3.1.4.-
   H2O + inositol-P-ceramide B' (C26) => 1D-myo-inositol 3-phosphate + ceramide-2' (C26) + 2 H+  (mitochondrion)
   Genes: ISC1
   Evidence: PMID 17880915, 18296751
   Note: model.S(606,484) curated (PR #222)

37. IPS phospholipase C, EC 3.1.4.-
   H2O + inositol-P-ceramide B (C24) => 1D-myo-inositol 3-phosphate + ceramide-2 (C24) + 2 H+  (mitochondrion)
   Genes: ISC1
   Evidence: PMID 17880915, 18296751
   Note: model.S(606,485) curated (PR #222)

38. IPS phospholipase C, EC 3.1.4.-
   H2O + inositol-P-ceramide B (C26) => 1D-myo-inositol 3-phosphate + ceramide-2 (C26) + 2 H+  (mitochondrion)
   Genes: ISC1
   Evidence: PMID 17880915, 18296751
   Note: model.S(606,486) curated (PR #222)

39. IPS phospholipase C, EC 3.1.4.-
   H2O + inositol-P-ceramide C (C24) => 1D-myo-inositol 3-phosphate + ceramide-3 (C24) + 2 H+  (mitochondrion)
   Genes: ISC1
   Evidence: PMID 17880915, 18296751
   Note: model.S(606,487) curated (PR #222)

40. IPS phospholipase C, EC 3.1.4.-
   H2O + inositol-P-ceramide C (C26) => 1D-myo-inositol 3-phosphate + ceramide-3 (C26) + 2 H+  (mitochondrion)
   Genes: ISC1
   Evidence: PMID 17880915, 18296751
   Note: model.S(606,488) curated (PR #222)

41. IPS phospholipase C, EC 3.1.4.-
   H2O + inositol-P-ceramide D (C24) => 1D-myo-inositol 3-phosphate + ceramide-4 (C24) + 2 H+  (mitochondrion)
   Genes: ISC1
   Evidence: PMID 17880915, 18296751
   Note: model.S(606,489) curated (PR #222)

42. IPS phospholipase C, EC 3.1.4.-
   H2O + inositol-P-ceramide D (C26) => 1D-myo-inositol 3-phosphate + ceramide-4 (C26) + 2 H+  (mitochondrion)
   Genes: ISC1
   Evidence: PMID 17880915, 18296751
   Note: model.S(606,490) curated (PR #222)

43. IPS phospholipase C, EC 3.1.4.-
   H2O + mannosylinositol phosphorylceramide A (C24) => ceramide-1 (C24) + mannose-1D-myo-inositol 1-phosphate  (mitochondrion)
   Genes: ISC1
   Evidence: PMID 17880915, 18296751

44. IPS phospholipase C, EC 3.1.4.-
   H2O + mannosylinositol phosphorylceramide A (C26) => ceramide-1 (C26) + mannose-1D-myo-inositol 1-phosphate  (mitochondrion)
   Genes: ISC1
   Evidence: PMID 17880915, 18296751

45. IPS phospholipase C, EC 3.1.4.-
   H2O + mannosylinositol phosphorylceramide B' (C24) => ceramide-2' (C24) + mannose-1D-myo-inositol 1-phosphate  (mitochondrion)
   Genes: ISC1
   Evidence: PMID 17880915, 18296751

46. IPS phospholipase C, EC 3.1.4.-
   H2O + mannosylinositol phosphorylceramide B' (C26) => ceramide-2' (C26) + mannose-1D-myo-inositol 1-phosphate  (mitochondrion)
   Genes: ISC1
   Evidence: PMID 17880915, 18296751

47. IPS phospholipase C, EC 3.1.4.-
   H2O + mannosylinositol phosphorylceramide B (C24) => ceramide-2 (C24) + mannose-1D-myo-inositol 1-phosphate  (mitochondrion)
   Genes: ISC1
   Evidence: PMID 17880915, 18296751

48. IPS phospholipase C, EC 3.1.4.-
   H2O + mannosylinositol phosphorylceramide B (C26) => ceramide-2 (C26) + mannose-1D-myo-inositol 1-phosphate  (mitochondrion)
   Genes: ISC1
   Evidence: PMID 17880915, 18296751

49. IPS phospholipase C, EC 3.1.4.-
   H2O + mannosylinositol phosphorylceramide C (C24) => ceramide-3 (C24) + mannose-1D-myo-inositol 1-phosphate  (mitochondrion)
   Genes: ISC1
   Evidence: PMID 17880915, 18296751

50. IPS phospholipase C, EC 3.1.4.-
   H2O + mannosylinositol phosphorylceramide C (C26) => ceramide-3 (C26) + mannose-1D-myo-inositol 1-phosphate  (mitochondrion)
   Genes: ISC1
   Evidence: PMID 17880915, 18296751

51. IPS phospholipase C, EC 3.1.4.-
   H2O + mannosylinositol phosphorylceramide D (C24) => ceramide-4 (C24) + mannose-1D-myo-inositol 1-phosphate  (mitochondrion)
   Genes: ISC1
   Evidence: PMID 17880915, 18296751

52. IPS phospholipase C, EC 3.1.4.-
   H2O + mannosylinositol phosphorylceramide D (C26) => ceramide-4 (C26) + mannose-1D-myo-inositol 1-phosphate  (mitochondrion)
   Genes: ISC1
   Evidence: PMID 17880915, 18296751

53. IPS phospholipase C, EC 3.1.4.-
   H2O + inositol phosphomannosylinositol phosphoceramide A (C24) => ceramide-1 (C24) + mannose-(1D-myo-inositol 1-phosphate)2  (mitochondrion)
   Genes: ISC1
   Evidence: PMID 17880915, 18296751

54. IPS phospholipase C, EC 3.1.4.-
   H2O + inositol phosphomannosylinositol phosphoceramide A (C26) => ceramide-1 (C26) + mannose-(1D-myo-inositol 1-phosphate)2  (mitochondrion)
   Genes: ISC1
   Evidence: PMID 17880915, 18296751

55. IPS phospholipase C, EC 3.1.4.-
   H2O + inositol phosphomannosylinositol phosphoceramide B' (C24) => ceramide-2' (C24) + mannose-(1D-myo-inositol 1-phosphate)2  (mitochondrion)
   Genes: ISC1
   Evidence: PMID 17880915, 18296751

56. IPS phospholipase C, EC 3.1.4.-
   H2O + inositol phosphomannosylinositol phosphoceramide B' (C26) => ceramide-2' (C26) + mannose-(1D-myo-inositol 1-phosphate)2  (mitochondrion)
   Genes: ISC1
   Evidence: PMID 17880915, 18296751

57. IPS phospholipase C, EC 3.1.4.-
   H2O + inositol phosphomannosylinositol phosphoceramide B (C24) => ceramide-2 (C24) + mannose-(1D-myo-inositol 1-phosphate)2  (mitochondrion)
   Genes: ISC1
   Evidence: PMID 17880915, 18296751

58. IPS phospholipase C, EC 3.1.4.-
   H2O + inositol phosphomannosylinositol phosphoceramide B (C26) => ceramide-2 (C26) + mannose-(1D-myo-inositol 1-phosphate)2  (mitochondrion)
   Genes: ISC1
   Evidence: PMID 17880915, 18296751

59. IPS phospholipase C, EC 3.1.4.-
   H2O + inositol phosphomannosylinositol phosphoceramide C (C24) => ceramide-3 (C24) + mannose-(1D-myo-inositol 1-phosphate)2  (mitochondrion)
   Genes: ISC1
   Evidence: PMID 17880915, 18296751

60. IPS phospholipase C, EC 3.1.4.-
   H2O + inositol phosphomannosylinositol phosphoceramide C (C26) => ceramide-3 (C26) + mannose-(1D-myo-inositol 1-phosphate)2  (mitochondrion)
   Genes: ISC1
   Evidence: PMID 17880915, 18296751

61. IPS phospholipase C, EC 3.1.4.-
   H2O + inositol phosphomannosylinositol phosphoceramide D (C24) => ceramide-4 (C24) + mannose-(1D-myo-inositol 1-phosphate)2  (mitochondrion)
   Genes: ISC1
   Evidence: PMID 17880915, 18296751

62. IPS phospholipase C, EC 3.1.4.-
   H2O + inositol phosphomannosylinositol phosphoceramide D (C26) => ceramide-4 (C26) + mannose-(1D-myo-inositol 1-phosphate)2  (mitochondrion)
   Genes: ISC1
   Evidence: PMID 17880915, 18296751

63. IPS phospholipase C, EC 3.1.4.-
   H2O + inositol-P-ceramide A (C24) => 1D-myo-inositol 1-phosphate + ceramide-1 (C24) + 2 H+  (endoplasmic reticulum)
   Genes: ISC1
   Evidence: PMID 11006294, 18296751
   Note: model.S(602,511) curated (PR #222)

64. IPS phospholipase C, EC 3.1.4.-
   H2O + inositol-P-ceramide A (C26) => 1D-myo-inositol 1-phosphate + ceramide-1 (C26) + 2 H+  (endoplasmic reticulum)
   Genes: ISC1
   Evidence: PMID 11006294, 18296751
   Note: model.S(602,512) curated (PR #222)

65. IPS phospholipase C, EC 3.1.4.-
   H2O + inositol-P-ceramide B' (C24) => 1D-myo-inositol 1-phosphate + ceramide-2' (C24) + 2 H+  (endoplasmic reticulum)
   Genes: ISC1
   Evidence: PMID 11006294, 18296751
   Note: model.S(602,513) curated (PR #222)

66. IPS phospholipase C, EC 3.1.4.-
   H2O + inositol-P-ceramide B' (C26) => 1D-myo-inositol 1-phosphate + ceramide-2' (C26) + 2 H+  (endoplasmic reticulum)
   Genes: ISC1
   Evidence: PMID 11006294, 18296751
   Note: model.S(602,514) curated (PR #222)

67. IPS phospholipase C, EC 3.1.4.-
   H2O + inositol-P-ceramide B (C24) => 1D-myo-inositol 1-phosphate + ceramide-2 (C24) + 2 H+  (endoplasmic reticulum)
   Genes: ISC1
   Evidence: PMID 11006294, 18296751
   Note: model.S(602,515) curated (PR #222)

68. IPS phospholipase C, EC 3.1.4.-
   H2O + inositol-P-ceramide B (C26) => 1D-myo-inositol 1-phosphate + ceramide-2 (C26) + 2 H+  (endoplasmic reticulum)
   Genes: ISC1
   Evidence: PMID 11006294, 18296751
   Note: model.S(602,516) curated (PR #222)

69. IPS phospholipase C, EC 3.1.4.-
   H2O + inositol-P-ceramide C (C24) => 1D-myo-inositol 1-phosphate + ceramide-3 (C24) + 2 H+  (endoplasmic reticulum)
   Genes: ISC1
   Evidence: PMID 11006294, 18296751
   Note: model.S(602,517) curated (PR #222)

70. IPS phospholipase C, EC 3.1.4.-
   H2O + inositol-P-ceramide C (C26) => 1D-myo-inositol 1-phosphate + ceramide-3 (C26) + 2 H+  (endoplasmic reticulum)
   Genes: ISC1
   Evidence: PMID 11006294, 18296751
   Note: model.S(602,518) curated (PR #222)

71. IPS phospholipase C, EC 3.1.4.-
   H2O + inositol-P-ceramide D (C24) => 1D-myo-inositol 1-phosphate + ceramide-4 (C24) + 2 H+  (endoplasmic reticulum)
   Genes: ISC1
   Evidence: PMID 11006294, 18296751
   Note: model.S(602,519) curated (PR #222)

72. IPS phospholipase C, EC 3.1.4.-
   H2O + inositol-P-ceramide D (C26) => 1D-myo-inositol 1-phosphate + ceramide-4 (C26) + 2 H+  (endoplasmic reticulum)
   Genes: ISC1
   Evidence: PMID 11006294, 18296751
   Note: model.S(602,520) curated (PR #222)

73. sphingolipid long chain base kinase (sphinganine), EC 2.7.1.91
   ATP + sphinganine => ADP + H+ + sphinganine 1-phosphate  (endoplasmic reticulum)
   Genes: LCB5 or LCB4
   Evidence: PMID 18296751, 9677363
   KEGG R02976; MetaNetX MNXR104439

74. sphinganine phosphate lyase, EC 4.1.2.27
   sphinganine 1-phosphate => hexadecanal + O-phosphoethanolamine  (endoplasmic reticulum)
   Genes: DPL1
   Evidence: PMID 18296751, 9334171
   KEGG R02464; MetaNetX MNXR104365

75. 2-Propyn-1-al:NAD+ oxidoreductase, EC 1.2.1.3
   H2O + NAD + 2-Propynal <=> 2 H+ + NADH + Propynoate  (cytoplasm)
   Genes: HFD1
   KEGG R02940; MetaNetX MNXR107839
   Note: added after new annotation (PR #142)

76. 3alpha,7alpha-Dihydroxy-5beta-cholestan-26-al:NAD+ oxidoreductase, EC 1.2.1.3
   H2O + NAD + 3alpha,7alpha-Dihydroxy-5beta-cholestan-26-al <=> 2 H+ + NADH + 3alpha,7alpha-Dihydroxy-5beta-cholestanate  (cytoplasm)
   Genes: HFD1
   KEGG R04506; MetaNetX MNXR108934
   Note: added after new annotation (PR #142)